NL_bin_10_pep (JianfengLiu1/Biohydrogen_GEMs_iMeta): Pyrimidine metabolism
Organism: an organism or community that the file does not name
17 reactions and 2 genes.
The model file names no subsystems; reactions are grouped by the subsystem or pathway that their identifiers have in BiGG, VMH, KEGG or MetaCyc, so a group may be only a fragment of its pathway.

1. DATP:cytidine 5'-phosphotransferase (DATCY), EC 2.7.1.48
   Cytidine + DATP → CMP + DADP + H+  (cytosol)
   Genes: NL_bin_10_GM001772
   KEGG R01548; MetaNetX MNXR97172

2. DATP:uridine 5'-phosphotransferase (DATUP), EC 2.7.1.48
   DATP + Uridine → DADP + H+ + UMP  (cytosol)
   Genes: NL_bin_10_GM001772
   KEGG R01549; MetaNetX MNXR97177

3. DCMP deaminase (DCMPDA), EC 3.5.4.12
   DCMP + H2O + H+ → DUMP + Ammonium  (cytosol)
   Genes: NL_bin_10_GM001584
   Rhea 22924, 22925; KEGG R01663; MetaNetX MNXR97185

4. Thymidylate synthase (FAD dependent) (TMDS3), EC 2.1.1.148
   DUMP + H+ + 5,10-Methylenetetrahydrofolate + NADPH → DTMP + NADP+ + 5,6,7,8-Tetrahydrofolate  (cytosol)

5. DCTP:cytidine 5'-phosphotransferase (DCTCP), EC 2.7.1.48
   Cytidine + DCTP → CMP + DCDP + H+  (cytosol)
   Genes: NL_bin_10_GM001772
   KEGG R02371; MetaNetX MNXR97200

6. DCTP deaminase (DCTPD2), EC 3.5.4.13
   CTP + H2O + H+ → Ammonium + UTP  (cytosol)
   Rhea 30335, 30336; KEGG R00568; MetaNetX MNXR97202

7. UTP:cytidine 5'-phosphotransferase (UTCY), EC 2.7.1.48
   Cytidine + UTP → CMP + H+ + UDP  (cytosol)
   Genes: NL_bin_10_GM001772
   KEGG R00516; MetaNetX MNXR105173

8. UTP:uridine 5'-phosphotransferase (UTUP), EC 2.7.1.48
   Uridine + UTP → H+ + UDP + UMP  (cytosol)
   Genes: NL_bin_10_GM001772
   KEGG R00967; MetaNetX MNXR105177

9. DCTP:uridine 5'-phosphotransferase (DCTUP), EC 2.7.1.48
   DCTP + Uridine → DCDP + H+ + UMP  (cytosol)
   Genes: NL_bin_10_GM001772
   KEGG R02327; MetaNetX MNXR97206

10. DGTP:cytidine 5'-phosphotransferase (DGTCY), EC 2.7.1.48
   Cytidine + DGTP → CMP + DGDP + H+  (cytosol)
   Genes: NL_bin_10_GM001772
   KEGG R02091; MetaNetX MNXR97326

11. DGTP:uridine 5'-phosphotransferase (DGTUP), EC 2.7.1.48
   DGTP + Uridine → DGDP + H+ + UMP  (cytosol)
   Genes: NL_bin_10_GM001772
   KEGG R01880; MetaNetX MNXR97351

12. DTTP:cytidine 5'-phosphotransferase (DTTGY), EC 2.7.1.48
   Cytidine + DTTP → CMP + DTDP + H+  (cytosol)
   Genes: NL_bin_10_GM001772
   KEGG R02096; MetaNetX MNXR97808

13. DTTP:uridine 5'-phosphotransferase (DTTUP), EC 2.7.1.48
   DTTP + Uridine → DTDP + H+ + UMP  (cytosol)
   Genes: NL_bin_10_GM001772
   KEGG R02097; MetaNetX MNXR97811

14. DUTP:cytidine 5'-phosphotransferase (DUTCP), EC 2.7.1.48
   Cytidine + DUTP ⇌ CMP + DUDP + H+  (cytosol)
   Genes: NL_bin_10_GM001772
   KEGG R02372; MetaNetX MNXR97821

15. DUTP:uridine 5'-phosphotransferase (DUTUP), EC 2.7.1.48
   DUTP + Uridine → DUDP + H+ + UMP  (cytosol)
   Genes: NL_bin_10_GM001772
   KEGG R02332; MetaNetX MNXR97823

16. ITP:cytidine 5'-phosphotransferase (ITCY), EC 2.7.1.48
   Cytidine + ITP → CMP + H+ + IDP  (cytosol)
   Genes: NL_bin_10_GM001772
   KEGG R00962; MetaNetX MNXR100885

17. Uridine kinase (ITP:Uridine) (URIK3), EC 2.7.1.48
   ITP + Uridine → H+ + IDP + UMP  (cytosol)
   Genes: NL_bin_10_GM001772
   KEGG R00970; MetaNetX MNXR105164